Reactions with no subsystem in [Acetobacter] sp. 46 36 & CAG:267 / Alphaproteobacteria bacterium UBA7083 (metagenomic species pangenome msp_0183) (part 1 of 2)
Subsystem of Gut microbiome atlas model msp_0183, a genome-scale metabolic model of [Acetobacter] sp. 46 36 & CAG:267 / Alphaproteobacteria bacterium UBA7083 (metagenomic species pangenome msp_0183). It holds 333 reactions.

1. Raffinose:raffinose alpha-D-galactosyltransferase, EC 2.4.1.166
   2 Melitose <-> Sucrose + 1F-alpha-D-Galactosylraffinose  (cytosol)

2. Triphosphate phosphohydrolase, EC 3.6.1.25, 3.6.1.1
   Phosphate + PPi -> H2O + Triphosphate  (cytosol)

3. adenylate kinase (Inorganic triphosphate), EC 2.7.4.3
   AMP + H+ + Triphosphate <-> ADP + PPi  (cytosol)

4. Adenosine 3',5'-bisphosphate 3'(2')-phosphohydrolase, EC 3.1.3.7
   H2O + Adenosine 3-5-bisphosphate -> Phosphate + AMP + H+  (cytosol)

5. 2,3-Diaminopropionate ammonia-lyase, EC 4.3.1.15
   H2O + H+ + 2,3-Diaminopropionate -> 2 NH3 + Pyruvate  (cytosol)

6. Cystathionine L-homocysteine-lyase (deaminating), EC 4.4.1.8
   H2O + Cystathionine <-> NH3 + Pyruvate + Homocysteine  (cytosol)

7. rxn05938, EC 1.2.7.1
   CoA + Pyruvate + Oxidizedferredoxin -> CO2 + Acetyl-CoA + H+ + Reducedferredoxin  (cytosol)

8. Acetyl-CoA:maltose O-acetyltransferase, EC 2.3.1.79
   Acetyl-CoA + Maltose -> CoA + Acetyl-maltose  (cytosol)

9. dTDP-4-acetamido-4,6-dideoxy-D-glucose:2-oxoglutarate, EC 2.6.1.33
   CoA + 2-Oxoglutarate + H+ + dTDP-4-acetamido-4,6-dideoxy-D-glucose <-> Acetyl-CoA + L-Glutamate + dTDP-4-oxo-6-deoxy-D-glucose  (cytosol)

10. Acetyl-CoA:chloramphenicol O3-acetyltransferase, EC 2.3.1.28
   Acetyl-CoA + Chloramphenicol -> CoA + Chloramphenicol 3-acetate  (cytosol)

11. Acetyl-CoA:2-deoxystreptamine-antibiotic N3'-acetyltransferase, EC 2.3.1.81
   Acetyl-CoA + 2-Deoxystreptamine antibiotic -> CoA + N3'-Acetyl-2-deoxystreptamine antibiotic  (cytosol)

12. Acetyl-CoA:carbon-dioxide ligase (ADP-forming), EC 6.4.1.2
   Acetyl-CoA + Carboxybiotin-carboxyl-carrier protein -> Malonyl-CoA + Holo-[carboxylase]  (cytosol)

13. Biomass_Bacteria
   54.613 H2O + 59.98 ATP + 0.001787 NAD + 4.5e-05 NADH + 0.000335 NADPH + 0.000112 NADP + 0.000168 CoA + 0.01128 NH3 + 0.000223 FAD + 0.000223 Pyridoxal phosphate + 0.000223 S-Adenosyl-L-methionine + 0.000279 Acetyl-CoA + 0.2557 L-Glutamate + 0.000223 Heme + 0.003008 Mn2+ + 0.5953 Glycine + 0.003008 Zn2+ + 0.4991 L-Alanine + 0.2091 GTP + 0.3334 L-Lysine + 0.2342 L-Aspartate + 0.000223 GSH + 0.00376 Sulfate + 0.2874 L-Arginine + 0.1298 CTP + 0.2557 L-Glutamine + 0.2097 L-Serine + 0.000223 TPP + 0.003008 Cu2+ + 0.1493 L-Methionine + 0.1401 UTP + 0.004512 Ca2+ + 0.05523 L-Tryptophan + 0.18 L-Phenylalanine + 0.134 L-Tyrosine + 3.1e-05 Malonyl-CoA + 9.8e-05 Succinyl-CoA + 0.08899 L-Cysteine + 0.000223 Tetrahydrofolate + 0.004512 Cl- + 0.4378 L-Leucine + 0.02481 dATP + 0.03327 Putrescine + 0.0921 L-Histidine + 0.000223 5-10-Methylenetetrahydrofolate + 0.2148 L-Proline + 0.2342 L-Asparagine + 0.003008 Co2+ + 0.4119 L-Valine + 0.2465 L-Threonine + 0.000223 10-Formyltetrahydrofolate + 0.000223 Chorismate + 0.000223 Riboflavin + 0.02561 dGTP + 0.007519 Mg + 0.006744 Spermidine + 0.2823 L-Isoleucine + 0.000223 5-Methyltetrahydrofolate + 0.02561 dCTP + 0.02481 TTP + 0.000223 Siroheme + 5.5e-05 Bactoprenyl diphosphate + 0.006767 Fe2+ + 0.006767 fe3 + 0.001345 two linked disacharide tripeptide murein units (uncrosslinked, middle of chain) + 0.000605 two disacharide linked murein units, tripeptide crosslinked tetrapeptide (A2pm->D-ala) (middle of chain) + 0.005381 two linked disacharide tetrapeptide murein units (uncrosslinked, middle of chain) + 0.005448 two disacharide linked murein units, tetrapeptide corsslinked tetrapeptide (A2pm->D-ala) (middle of chain) + 0.000673 three disacharide linked murein units (tetrapeptide crosslinked tetrapeptide (A2pm->D-ala) & tetrapeptide corsslinked tetrapeptide (A2pm->D-ala)) (middle of chain) -> 59.81 ADP + 58.8062 Phosphate + 0.7498 PPi + 59.81 H+ + Biomass  (cytosol)

14. biotin-carboxyl-carrier-protein:carbon-dioxide ligase (ADP-forming), EC 6.3.4.14
   ATP + H2CO3 + Holo-[carboxylase] <-> ADP + Phosphate + H+ + Carboxybiotin-carboxyl-carrier protein  (cytosol)

15. D-glucose O-acetyltransferase, EC 2.3.1.79
   Acetyl-CoA + D-Glucose -> CoA + 6-Acetyl-D-glucose  (cytosol)

16. 4-Hydroxy-L-glutamate:2-oxoglutarate aminotransferase, EC 2.6.1.23, 2.6.1.1
   2-Oxoglutarate + 4-Hydroxy-L-glutamate <-> L-Glutamate + 4-Hydroxy-2-oxoglutarate  (cytosol)

17. 2-oxobutanoate:ferredoxin 2-oxidoreductase (CoA-propionylating), EC 1.2.7.1, 1.2.7.2
   CoA + 2-Oxobutyrate + Oxidizedferredoxin <-> CO2 + H+ + Propionyl-CoA + Reducedferredoxin  (cytosol)

18. Phosphoenolpyruvate:protein-L-histidine N-pros-phosphotransferase, EC 2.7.3.9
   Pyruvate + H+ + Protein N-pros-phosphohistidine -> Phosphoenolpyruvate + Protein histidine  (cytosol)

19. CTP:pyruvate O2-phosphotransferase, EC 2.7.1.40
   Phosphoenolpyruvate + CDP -> Pyruvate + CTP  (cytosol)

20. PDH2, EC 1.2.7.1
   CoA + Pyruvate + FMN + H+ -> CO2 + Acetyl-CoA + FMNH2  (cytosol)

21. TMDSf, EC 2.1.1.45
   5-10-Methylenetetrahydrofolate + dUMP + FMNH2 <-> FMN + Tetrahydrofolate + dTMP  (cytosol)

22. 5,6,7,8-Tetrahydrofolate:NAD+ oxidoreductase, EC 1.5.1.3
   NAD + Tetrahydrofolate -> NADH + 3 H+ + Folate  (cytosol)

23. 5,6,7,8-Tetrahydrofolate:NADP+ oxidoreductase, EC 1.5.1.3
   NADP + Tetrahydrofolate -> NADPH + 3 H+ + Folate  (cytosol)

24. glycine-cleavage system (lipoamide) irreversible, mitochondrial, EC 2.1.2.10
   Tetrahydrofolate + S-aminomethyldihydrolipoamide <-> NH3 + 5-10-Methylenetetrahydrofolate + Dihydrolipoamide  (cytosol)

25. 5,10-Methylenetetrahydrofolate:tRNA-UpsiC, EC 2.1.1.74
   5-10-Methylenetetrahydrofolate + FADH2 + tRNA UpsiC -> FAD + Tetrahydrofolate + tRNA TpsiC  (cytosol)

26. Dihydrolipoamide:NAD+ oxidoreductase, EC 1.8.1.4
   NAD + Dihydrolipoamide <-> NADH + H+ + Lipoamide  (cytosol)

27. rxn90004, EC 2.7.1.40
   Pyruvate + dCTP <-> Phosphoenolpyruvate + dCDP  (cytosol)

28. UTP:pyruvate O2-phosphotransferase, EC 2.7.1.40
   UDP + Phosphoenolpyruvate -> Pyruvate + UTP  (cytosol)

29. rxn90005, EC 2.7.1.40
   Pyruvate + TTP <-> Phosphoenolpyruvate + dTDP  (cytosol)

30. ITP:pyruvate O2-phosphotransferase, EC 2.7.1.40
   Phosphoenolpyruvate + IDP -> Pyruvate + ITP  (cytosol)

31. ITP:D-fructose-6-phosphate 1-phosphotransferase, EC 2.7.1.11
   ITP + D-fructose-6-phosphate -> IDP + D-fructose-1,6-bisphosphate  (cytosol)

32. adentylate kinase (ITP), EC 2.7.4.3
   AMP + ITP <-> ADP + IDP  (cytosol)

33. ITP:Sedoheptulose 7-phosphate 1-phosphotransferase, EC 2.7.1.11
   ITP + Sedoheptulose7-phosphate -> IDP + Sedoheptulose 1,7-bisphosphate  (cytosol)

34. UTP:D-fructose-6-phosphate 1-phosphotransferase, EC 2.7.1.11
   UTP + D-fructose-6-phosphate -> UDP + D-fructose-1,6-bisphosphate  (cytosol)

35. UTP:Sedoheptulose 7-phosphate 1-phosphotransferase, EC 2.7.1.11
   UTP + Sedoheptulose7-phosphate -> UDP + Sedoheptulose 1,7-bisphosphate  (cytosol)

36. UDP-N-acetylglucosamine diphosphorylase, EC 2.7.7.23
   UTP + N-Acetyl-D-glucosamine1-phosphate <-> PPi + UDP-N-acetyl-D-galactosamine  (cytosol)

37. UDP-N-acetyl-D-galactosamine pyrophosphohydrolase (periplasm), EC 3.6.1.45
   H2O + UDP-N-acetyl-D-galactosamine -> UMP + N-Acetyl-D-galactosamine 1-phosphate  (cytosol)

38. UDPMurAc(oyl-L-Ala-D-gamma-Glu-L-Lys-D-Ala-D-Ala):undecaprenyl-, EC 2.7.8.13
   Undecaprenylphosphate + UDP-N-acetylmuramoyl-L-alanyl-D-glutamyl-L-lysyl-D-alanyl-D-alanine <-> UMP + N-acetylmuramoyl-L-alanyl-D-glutamyl-L-lysyl-D-alanyl-D-alanine-diphosphoundecaprenol  (cytosol)

39. UDP-N-acetylglucosamine-N-acetylmuramyl-(pentapeptide)pyrophosphoryl-undecaprenol N-acetylglucosamine transferase, EC 2.4.1.227
   UDP-N-acetylglucosamine + N-acetylmuramoyl-L-alanyl-D-glutamyl-L-lysyl-D-alanyl-D-alanine-diphosphoundecaprenol <-> UDP + Undecaprenyl-diphospho-N-acetylmuramoyl-(N-acetylglucosamine)-L-alanyl-D-glutamyl-L-lysyl-D-alanyl-D-alanine  (cytosol)

40. Undecaprenyl-diphospho-N-acetylmuramoyl-(N-acetylglucosamine)-, EC 6.3.1.2
   ATP + NH3 + Undecaprenyl-diphospho-N-acetylmuramoyl-(N-acetylglucosamine)-L-alanyl-D-glutamyl-L-lysyl-D-alanyl-D-alanine -> ADP + Phosphate + H+ + Undecaprenyl-diphospho-N-acetylmuramoyl-(N-acetylglucosamine)-L-alanyl-D-glutaminyl-L-lysyl-D-alanyl-D-alanine  (cytosol)

41. N-acetyl-D-galactosamine 1-phosphatase (periplasm), EC 3.1.3.10
   H2O + N-Acetyl-D-galactosamine 1-phosphate -> Phosphate + H+ + N-Acetyl-D-chondrosamine  (cytosol)

42. CTP:D-fructose-6-phosphate 1-phosphotransferase, EC 2.7.1.11
   CTP + D-fructose-6-phosphate -> CDP + D-fructose-1,6-bisphosphate  (cytosol)

43. CTP:Sedoheptulose 7-phosphate 1-phosphotransferase, EC 2.7.1.11
   CTP + Sedoheptulose7-phosphate -> CDP + Sedoheptulose 1,7-bisphosphate  (cytosol)

44. CDP-diacylglycerol synthetase (n-C12:0), EC 2.7.7.41
   CTP + 1,2-didodecanoyl-sn-glycerol 3-phosphate <-> PPi + CDP-1,2-didodecanoylglycerol  (cytosol)

45. Phosphatidylserine syntase (n-C12:0), EC 2.7.8.8
   L-Serine + CDP-1,2-didodecanoylglycerol -> CMP + H+ + phosphatidylserine didodecanoyl  (cytosol)

46. Phosphatidylserine decarboxylase (n-C12:0), EC 4.1.1.65
   2 H+ + phosphatidylserine didodecanoyl <-> CO2 + phosphatidylethanolamine didodecanoyl  (cytosol)

47. CDP-diacylglycerol synthetase (n-C14:0), EC 2.7.7.41
   CTP + 1,2-ditetradecanoyl-sn-glycerol 3-phosphate <-> PPi + CDP-1,2-ditetradecanoylglycerol  (cytosol)

48. Phosphatidylserine syntase (n-C14:0), EC 2.7.8.8
   L-Serine + CDP-1,2-ditetradecanoylglycerol -> CMP + H+ + phosphatidylserine ditetradecanoyl  (cytosol)

49. Phosphatidylserine decarboxylase (n-C14:0), EC 4.1.1.65
   2 H+ + phosphatidylserine ditetradecanoyl <-> CO2 + phosphatidylethanolamine ditetradecanoyl  (cytosol)

50. CDP-diacylglycerol synthetase (n-C14:1), EC 2.7.7.41
   CTP + 1,2-ditetradec-7-enoyl-sn-glycerol 3-phosphate <-> PPi + CDP-1,2-ditetradec-7-enoylglycerol  (cytosol)

51. Phosphatidylserine syntase (n-C14:1), EC 2.7.8.8
   L-Serine + CDP-1,2-ditetradec-7-enoylglycerol -> CMP + H+ + phosphatidylserine ditetradec-7-enoyl  (cytosol)

52. Phosphatidylserine decarboxylase (n-C14:1), EC 4.1.1.65
   2 H+ + phosphatidylserine ditetradec-7-enoyl <-> CO2 + phosphatidylethanolamine ditetradec-7-enoyl  (cytosol)

53. CDP-diacylglycerol synthetase (n-C16:0), EC 2.7.7.41
   CTP + 1,2-dihexadecanoyl-sn-glycerol 3-phosphate <-> PPi + CDP-1,2-dihexadecanoylglycerol  (cytosol)

54. Phosphatidylserine syntase (n-C16:0), EC 2.7.8.8
   L-Serine + CDP-1,2-dihexadecanoylglycerol -> CMP + H+ + phosphatidylserine dihexadecanoyl  (cytosol)

55. Phosphatidylserine decarboxylase (n-C16:0), EC 4.1.1.65
   2 H+ + phosphatidylserine dihexadecanoyl <-> CO2 + phosphatidylethanolamine dihexadecanoyl  (cytosol)

56. CDP-diacylglycerol synthetase (n-C16:1), EC 2.7.7.41
   CTP + 1,2-dihexadec-9-enoyl-sn-glycerol 3-phosphate <-> PPi + CDP-1,2-dihexadec-9-enoylglycerol  (cytosol)

57. Phosphatidylserine syntase (n-C16:1), EC 2.7.8.8
   L-Serine + CDP-1,2-dihexadec-9-enoylglycerol -> CMP + H+ + phosphatidylserine dihexadec-9-enoyl  (cytosol)

58. Phosphatidylserine decarboxylase (n-C16:1), EC 4.1.1.65
   2 H+ + phosphatidylserine dihexadec-9-enoyl <-> CO2 + phosphatidylethanolamine dihexadec-9enoyl  (cytosol)

59. CDP-diacylglycerol synthetase (n-C18:0), EC 2.7.7.41
   CTP + 1,2-dioctadecanoyl-sn-glycerol 3-phosphate <-> PPi + CDP-1,2-dioctadecanoylglycerol  (cytosol)

60. Phosphatidylserine syntase (n-C18:0), EC 2.7.8.8
   L-Serine + CDP-1,2-dioctadecanoylglycerol -> CMP + H+ + phosphatidylserine dioctadecanoyl  (cytosol)

61. Phosphatidylserine decarboxylase (n-C18:0), EC 4.1.1.65
   2 H+ + phosphatidylserine dioctadecanoyl <-> CO2 + phosphatidylethanolamine dioctadecanoyl  (cytosol)

62. CDP-diacylglycerol synthetase (n-C18:1), EC 2.7.7.41
   CTP + 1,2-dioctadec-11-enoyl-sn-glycerol 3-phosphate <-> PPi + CDP-1,2-dioctadec-11-enoylglycerol  (cytosol)

63. Phosphatidylserine syntase (n-C18:1), EC 2.7.8.8
   L-Serine + CDP-1,2-dioctadec-11-enoylglycerol -> CMP + H+ + phosphatidylserine dioctadec-11-enoyl  (cytosol)

64. Phosphatidylserine decarboxylase (n-C18:1), EC 4.1.1.65
   2 H+ + phosphatidylserine dioctadec-11-enoyl <-> CO2 + phosphatidylethanolamine dioctadec-11-enoyl  (cytosol)

65. ribonucleoside-triphosphate reductase (CTP) (flavodoxin)
   CTP + flavodoxin (reduced) <-> H2O + dCTP + flavodoxin (oxidized)  (cytosol)

66. flavodoxin reductase (NADPH), EC 1.18.1.2
   NADPH + H+ + flavodoxin (oxidized) <-> NADP + flavodoxin (reduced)  (cytosol)

67. ribonucleoside-triphosphate reductase (ATP) (flavodoxin)
   ATP + flavodoxin (reduced) <-> H2O + dATP + flavodoxin (oxidized)  (cytosol)

68. rxn90003, EC 2.7.2.3
   H+ + dATP + 3-Phosphoglycerate <-> dADP + 1,3-Bisphospho-D-glycerate  (cytosol)

69. 3-Phospho-D-glyceroyl phosphate phosphohydrolase, EC 3.6.1.7
   H2O + 1,3-Bisphospho-D-glycerate -> Phosphate + 2 H+ + 3-Phosphoglycerate  (cytosol)

70. rxn90002, EC 2.7.2.3
   H+ + 3-Phosphoglycerate + dGTP <-> 1,3-Bisphospho-D-glycerate + dGDP  (cytosol)

71. phosphopantothenate-cysteine ligase, EC 6.3.2.5
   CTP + L-Cysteine + 4-phosphopantothenate -> Phosphate + H+ + CDP + (R)-4'-Phosphopantothenoyl-L-cysteine  (cytosol)

72. isoheptadecanoyl-phosphatidate cytidylyltransferase, EC 2.7.7.41
   CTP + 1,2-diisoheptadecanoyl-sn-glycerol 3-phosphate <-> PPi + CDP-1,2-diisoheptadecanoylglycerol  (cytosol)

73. isoheptadecanoyl-CDPdiacylglycerol-serine O-phosphatidyltransferase, EC 2.7.8.8
   L-Serine + CDP-1,2-diisoheptadecanoylglycerol -> CMP + H+ + Diisoheptadecanoylphosphatidylserine  (cytosol)

74. anteisoheptadecanoyl-phosphatidate cytidylyltransferase, EC 2.7.7.41
   CTP + 1,2-dianteisoheptadecanoyl-sn-glycerol 3-phosphate <-> PPi + CDP-1,2-dianteisoheptadecanoylglycerol  (cytosol)

75. anteisoheptadecanoyl-CDPdiacylglycerol-serine O-phosphatidyltransferase, EC 2.7.8.8
   L-Serine + CDP-1,2-dianteisoheptadecanoylglycerol -> CMP + H+ + Dianteisoheptadecanoylphosphatidylserine  (cytosol)

76. isotetradecanoyl-phosphatidate cytidylyltransferase, EC 2.7.7.41
   CTP + 1,2-diisotetradecanoyl-sn-glycerol 3-phosphate <-> PPi + CDP-1,2-diisotetradecanoylglycerol  (cytosol)

77. isotetradecanoyl-CDPdiacylglycerol-serine O-phosphatidyltransferase, EC 2.7.8.8
   L-Serine + CDP-1,2-diisotetradecanoylglycerol -> CMP + H+ + Diisotetradecanoylphosphatidylserine  (cytosol)

78. isopentadecanoyl-phosphatidate cytidylyltransferase, EC 2.7.7.41
   CTP + 1,2-diisopentadecanoyl-sn-glycerol 3-phosphate <-> PPi + CDP-1,2-diisopentadecanoylglycerol  (cytosol)

79. isopentadecanoyl-CDPdiacylglycerol-serine O-phosphatidyltransferase, EC 2.7.8.8
   L-Serine + CDP-1,2-diisopentadecanoylglycerol -> CMP + H+ + Diisopentadecanoylphosphatidylserine  (cytosol)

80. anteisopentadecanoyl-phosphatidate cytidylyltransferase, EC 2.7.7.41
   CTP + 1,2-dianteisopentadecanoyl-sn-glycerol 3-phosphate <-> PPi + CDP-1,2-dianteisopentadecanoylglycerol  (cytosol)

81. anteisopentadecanoyl-CDPdiacylglycerol-serine O-phosphatidyltransferase, EC 2.7.8.8
   L-Serine + CDP-1,2-dianteisopentadecanoylglycerol -> CMP + H+ + Dianteisopentadecanoylphosphatidylserine  (cytosol)

82. isohexadecanoyl-phosphatidate cytidylyltransferase, EC 2.7.7.41
   CTP + 1,2-diisohexadecanoyl-sn-glycerol 3-phosphate <-> PPi + CDP-1,2-diisohexadecanoylglycerol  (cytosol)

83. isohexadecanoyl-CDPdiacylglycerol-serine O-phosphatidyltransferase, EC 2.7.8.8
   L-Serine + CDP-1,2-diisohexadecanoylglycerol -> CMP + H+ + Diisohexadecanoylphosphatidylserine  (cytosol)

84. ATP:D-fructose 6-phosphotransferase, EC 2.7.1.1, 2.7.1.4
   ATP + D-Fructose -> ADP + D-fructose-6-phosphate  (cytosol)

85. Pyrophosphate:D-fructose-6-phosphate 1-phosphotransferase, EC 2.7.1.90
   PPi + D-fructose-6-phosphate -> Phosphate + H+ + D-fructose-1,6-bisphosphate  (cytosol)

86. D-Glucose-6-phosphate ketol-isomerase, EC 5.3.1.9
   D-glucose-6-phosphate <-> D-fructose-6-phosphate  (cytosol)

87. D-Mannose-6-phosphate ketol-isomerase, EC 5.3.1.8
   D-mannose-6-phosphate <-> D-fructose-6-phosphate  (cytosol)

88. ADP:D-fructose-6-phosphate 1-phosphotransferase, EC 2.7.1.146
   ADP + D-fructose-6-phosphate -> AMP + D-fructose-1,6-bisphosphate  (cytosol)

89. Dethiobiotin:sulfur sulfurtransferase, EC 2.8.1.6
   2 S + Dethiobiotin -> BIOT + H2S  (cytosol)

90. Biotin:apo-[acetyl-CoA:carbondioxide ligase (ADP-forming)] ligase, EC 6.3.4.15
   ATP + H+ + BIOT + Apo-[acetyl-CoA carboxylase] -> PPi + AMP + Holo-[acetyl-CoA carboxylase]  (cytosol)

91. Biotin:apo[methylmalonyl-CoA:pyruvate carboxyltransferase] ligase, EC 6.3.4.9
   ATP + H+ + BIOT + Apo-[methylmalonyl-CoA-carboxyltransferase] -> PPi + AMP + Holo-[methylmalonyl-CoA-carboxyltransferase]  (cytosol)

92. Biotin:apo-[propionyl-CoA:carbon-dioxide ligase (ADP-forming)], EC 6.3.4.10
   ATP + H+ + BIOT + Apo-[propionyl-CoA-carboxylase (ATP-hydrolysing)] -> PPi + AMP + Holo-[propionyl-CoA-carboxylase (ATP-hydrolysing)]  (cytosol)

93. Biotin:apo-[3-methylcrotonoyl-CoA:carbon-dioxide ligase, EC 6.3.4.11
   ATP + H+ + BIOT + Apo-[methylcrotonoyl-CoA-carboxylase] -> PPi + AMP + Holo-[methylcrotonoyl-CoA-carboxylase]  (cytosol)

94. S-(5-deoxy-D-ribos-5-yl)-L-homocysteine homocysteine-lyase, EC 4.4.1.21
   H2O + S-Ribosylhomocysteine -> D-Ribose + Homocysteine  (cytosol)

95. Lactose 6-phosphate galactohydrolase, EC 3.2.1.23
   H2O + Lactose-6-phosphate -> Phosphate + H+ + LACT  (cytosol)

96. Lactose galactohydrolase, EC 3.2.1.108, 3.2.1.23
   H2O + LACT -> D-Glucose + Galactose  (cytosol)

97. Amylomaltase (maltohexaose), EC 2.4.1.25
   Maltose + Maltohexaose <-> D-Glucose + Maltoheptaose  (cytosol)

98. Glucokinase, EC 2.7.1.2
   ATP + D-Glucose -> ADP + beta-D-Glucose 6-phosphate  (cytosol)

99. aldose-1-epimerase, EC 5.1.3.3
   beta D-Galactose <-> Galactose  (cytosol)

100. 3-Hydroxy-2-methylpropanoate:NAD+ oxidoreductase, EC 1.1.1.31, 1.1.1.35
   NADH + H+ + 3-Oxo-2-methylpropanoate -> NAD + 3-Hydroxyisobutyrate  (cytosol)

101. Pyrimidine-5'-nucleotide phosphoribo(deoxyribo)hydrolase, EC 3.2.2.10
   H2O + Pyrimidine 5'-nucleotide -> 3 H+ + ribose-5-phosphate + Pyrimidine  (cytosol)

102. D-Sedoheptulose-7-phosphate:thiamin diphosphate, EC 2.2.1.1
   TPP + Sedoheptulose7-phosphate <-> ribose-5-phosphate + 2-(1,2-Dihydroxyethyl)-TPP  (cytosol)

103. D-xylulose-5-phosphate:thiamin diphosphate, EC 2.2.1.1, 2.2.1.3
   TPP + D-Xylulose5-phosphate <-> Glyceraldehyde3-phosphate + 2-(1,2-Dihydroxyethyl)-TPP  (cytosol)

104. ATP:streptomycin 3''-adenylyltransferase, EC 2.7.7.47
   ATP + Streptomycin -> PPi + 3''-Adenylylstreptomycin  (cytosol)

105. Purine nucleoside:orthophosphate ribosyltransferase, EC 2.4.2.1
   Phosphate + H+ + Nebularine <-> Purine + Ribose 1-phosphate  (cytosol)

106. Shikimate:NADP+ 5-oxidoreductase, EC 1.1.1.25
   NADPH + H+ + 5-Dehydroshikimate -> NADP + Shikimate  (cytosol)

107. O-Succinyl-L-homoserine succinate-lyase (adding cysteine), EC 2.5.1.48, 4.2.99.9
   Succinate + Cystathionine <-> L-Cysteine + O-Succinyl-L-homoserine  (cytosol)

108. thiazole phosphate synthesis (xylulose 5-phosphate), yeast-specific
   Glycine + H+ + L-Cysteine + D-Xylulose5-phosphate + O-Acetyl-L-homoserine -> 3 H2O + CO2 + NH3 + Pyruvate + Acetate + GABA + 4-Methyl-5--2-phosphoethyl-thiazole  (cytosol)

109. O-Acetylhomoserine succinate-lyase (adding cysteine), EC 2.5.1.48
   Selenocysteine + O-Acetylhomoserine <-> Acetate + H+ + Selenocystathionine  (cytosol)

110. D-O-Phosphoserine phosphohydrolase, EC 3.1.3.3
   H2O + D-O-Phosphoserine -> Phosphate + H+ + D-Serine  (cytosol)

111. dTDPglucose 4-epimerase, EC 5.1.3.2
   dTDPglucose <-> dTDP-galactose  (cytosol)

112. 2-Acetolactate methylmutase, EC 5.4.99.3, 1.1.1.86
   2-Oxo-3-hydroxyisovalerate -> ALCTT  (cytosol)

113. 3'-Ribonucleotide phosphohydrolase, EC 3.1.3.6
   H2O + 3'-Ribonucleotide -> Phosphate + H+ + Ribonucleoside  (cytosol)

114. Nucleoside-2',3'-cyclic-phosphate 3'-nucleotidohydrolase, EC 3.1.4.16
   H2O + 2',3'-Cyclic nucleotide -> Nucleoside 3'-phosphate  (cytosol)

115. Galactosylglycerol galactohydrolase, EC 3.2.1.23
   H2O + Galactosylglycerol -> Glycerol + Galactose  (cytosol)

116. (S,S)-Butane-2,3-diol:NAD+ oxidoreductase, EC 1.1.1.76
   NAD + (S,S)-2,3-Butanediol <-> NADH + H+ + (S)-Acetoin  (cytosol)

117. Digalactosylceramide galactohydrolase, EC 3.2.1.22
   H2O + Digalactosylceramide -> Galactose + Cerebroside  (cytosol)

118. N-Acetylmuramoyl-Ala amidohydrolase, EC 3.5.1.28
   H2O + N-Acetylmuramoyl-Ala <-> L-Alanine + N-Acetyl-D-muramoate  (cytosol)

119. N-Acetylmuramoyl-Ala amidohydrolase, EC 3.5.1.28
   H2O + N-Acetylmuramoyl-Ala <-> L-Alanine + N-Acetylmuramate  (cytosol)

120. Trihexosylceramide N-acetylhexosaminohydrolase, EC 3.2.1.52
   H2O + Globoside -> N-Acetyl-D-chondrosamine + Trihexosylceramide  (cytosol)

121. 3-Phospho-D-erythronate hydro-lyase, EC 4.2.1.11
   3-Phospho-D-erythronate <-> H2O + Phosphoenol-4-deoxy-3-tetrulosonate  (cytosol)

122. (S)-4-Amino-5-oxopentanoate:NADP+ 5-oxidoreductase, EC 1.2.1.41
   NADP + Phosphate + L-Glutamate1-semialdehyde <-> NADPH + L-Glutamyl 1-phosphate  (cytosol)

123. Androstan-3alpha,17beta-diol:NAD+ oxidoreductase, EC 1.1.1.53
   NADH + H+ + Androstanolone -> NAD + Androstan-3alpha,17beta-diol  (cytosol)

124. ATP:L-methione S-adenosyltransferase, EC 2.5.1.6
   H2O + ATP + Selenomethionine <-> Phosphate + PPi + Se-Adenosylselenomethionine  (cytosol)

125. dTDP-6-deoxy-L-mannose:NADP+ 4-oxidoreductase, EC 1.1.1.133
   NADPH + H+ + GDP-4-oxo-L-rhamnose -> NADP + GDP-L-rhamnose  (cytosol)

126. rxn03282, EC 1.1.1.1
   NAD + 5beta-Cholestane-3alpha,7alpha,26-triol <-> NADH + H+ + 3alpha,7alpha-Dihydroxy-5beta-cholestan-26-al  (cytosol)

127. Se-Adenosylselenohomocysteine hydrolase, EC 3.3.1.1
   H2O + Se-Adenosylselenohomocysteine <-> Adenosine + Selenohomocysteine  (cytosol)

128. Undecaprenyl-diphospho-N-acetylmuramoyl-(N-acetylglucosamine)-, EC 6.3.1.2
   ATP + NH3 + Undecaprenyl-diphospho-N-acetylmuramoyl--N-acetylglucosamine-L-ala-D-glu-meso-2-6-diaminopimeloyl-D-ala-D-ala -> ADP + Phosphate + H+ + Undecaprenyl-diphospho-N-acetylmuramoyl-(N-acetylglucosamine)-L-alanyl-D-glutaminyl-meso-2,6-diaminopimeloyl-D-alanyl-D-alanine  (cytosol)

129. Gal-beta1->3GalNAc-beta1->4Gal-beta1->4Glc-beta1->1'Cer, EC 3.2.1.23
   H2O + GA1 -> Galactose + GA2  (cytosol)

130. beta-D-Galactosyl-1,4-beta-D-glucosylceramide, EC 3.2.1.52
   H2O + GA2 -> N-Acetyl-D-chondrosamine + LacCer  (cytosol)

131. rxn03548, EC 1.1.1.1
   trans-3-Chloro-2-propene-1-ol -> 2 H+ + 3-Chloroallyl aldehyde  (cytosol)

132. rxn03549, EC 1.1.1.1
   cis-3-Chloro-2-propene-1-ol -> 2 H+ + 3-Chloroallyl aldehyde  (cytosol)

133. trans-hexaprenyltranstransferase, EC 2.5.1.30
   Isopentenyldiphosphate + all-trans-Hexaprenyl diphosphate -> PPi + all-trans-Heptaprenyl diphosphate  (cytosol)

134. S-adenosyl-L-methionine:cobalt-factor-II C20-methyltransferase, EC 2.1.1.151
   S-Adenosyl-L-methionine + Cobalt-precorrin 2 <-> S-Adenosyl-homocysteine + H+ + Cobalt-precorrin 3  (cytosol)

135. S-adenosyl-L-methionine:arsenite As-methyltransferase, EC 2.1.1.137
   S-Adenosyl-L-methionine + Arsenite <-> S-Adenosyl-homocysteine + 2 H+ + Methylarsonate  (cytosol)

136. uroporphyrinogen methyltransferase, EC 2.1.1.107
   2 S-Adenosyl-L-methionine + UroporphyrinogenIII <-> 2 S-Adenosyl-homocysteine + 4 H+ + Sirohydrochlorin  (cytosol)

137. sirohydrochlorin ferrochelatase
   Fe2+ + Sirohydrochlorin <-> 2 H+ + Siroheme  (cytosol)

138. di-trans,poly-cis-decaprenyl-diphosphate:isopentenyl-diphosphate, EC 2.5.1.31
   Isopentenyldiphosphate + all trans Decaprenyl diphosphate -> PPi + Bactoprenyl diphosphate  (cytosol)

139. murein polymerizing transglycosylase 2 (three linked units)
   Undecaprenyl-diphospho-N-acetylmuramoyl--N-acetylglucosamine-L-ala-D-glu-meso-2-6-diaminopimeloyl-D-ala-D-ala + two linked disacharide pentapeptide murein units (uncrosslinked, middle of chain) <-> Bactoprenyl diphosphate + three linked disacharide pentapeptide murein units (uncrosslinked, middle of chain)  (cytosol)

140. murein crosslinking transpeptidase 1A:(A2pm->D-ala) (periplasm)
   three linked disacharide pentapeptide murein units (uncrosslinked, middle of chain) <-> 2 D-Alanine + three disacharide linked murein units (pentapeptide crosslinked tetrapeptide (A2pm->D-ala) tetrapeptide corsslinked tetrapeptide (A2pm->D-ala)) (middle of chain)  (cytosol)

141. murein D,D-carboxypeptidase (murein5px4p) (periplasm), EC 3.4.16.4
   H2O + two disacharide linked murein units, pentapeptide crosslinked tetrapeptide (A2pm->D-ala) (middle of chain) <-> D-Alanine + two disacharide linked murein units, tetrapeptide corsslinked tetrapeptide (A2pm->D-ala) (middle of chain)  (cytosol)

142. murein D,D-carboxypeptidase (murein5px4px4p) (periplasm), EC 3.4.16.4
   H2O + three disacharide linked murein units (pentapeptide crosslinked tetrapeptide (A2pm->D-ala) tetrapeptide corsslinked tetrapeptide (A2pm->D-ala)) (middle of chain) <-> D-Alanine + three disacharide linked murein units (tetrapeptide crosslinked tetrapeptide (A2pm->D-ala) & tetrapeptide corsslinked tetrapeptide (A2pm->D-ala)) (middle of chain)  (cytosol)

143. murein D,D-carboxypeptidase (murein5p5p) (periplasm), EC 3.4.16.4
   H2O + two linked disacharide pentapeptide murein units (uncrosslinked, middle of chain) <-> D-Alanine + two linked disacharide pentapeptide and tetrapeptide murein units (uncrosslinked, middle of chain)  (cytosol)

144. murein D,D-carboxypeptidase (murein5p4p) (periplasm), EC 3.4.16.4
   H2O + two linked disacharide pentapeptide and tetrapeptide murein units (uncrosslinked, middle of chain) <-> D-Alanine + two linked disacharide tetrapeptide murein units (uncrosslinked, middle of chain)  (cytosol)

145. murein D,D-carboxypeptidase (murein5p3p) (periplasm), EC 3.4.16.4
   H2O + two linked disacharide pentapeptide and tripeptide murein units (uncrosslinked, middle of chain) <-> D-Alanine + two linked disacharide tetrapeptide and tripeptide murein units (uncrosslinked, middle of chain)  (cytosol)

146. murein L,D-carboxypeptidase (murein4p4p) (periplasm), EC 3.4.17.13
   H2O + two linked disacharide tetrapeptide murein units (uncrosslinked, middle of chain) <-> D-Alanine + two linked disacharide tetrapeptide and tripeptide murein units (uncrosslinked, middle of chain)  (cytosol)

147. murein L,D-carboxypeptidase (murein4p3p) (periplasm), EC 3.4.17.13
   H2O + two linked disacharide tetrapeptide and tripeptide murein units (uncrosslinked, middle of chain) <-> D-Alanine + two linked disacharide tripeptide murein units (uncrosslinked, middle of chain)  (cytosol)

148. murein D,D-endopeptidase (murein5px4p) (periplasm)
   H2O + two disacharide linked murein units, pentapeptide crosslinked tetrapeptide (A2pm->D-ala) (middle of chain) <-> two linked disacharide pentapeptide and tetrapeptide murein units (uncrosslinked, middle of chain)  (cytosol)

149. 5'-ribonucleotide phosphohydrolase, EC 3.1.3.5
   H2O + 5'-Ribonucleotide -> Phosphate + H+ + Ribonucleoside  (cytosol)

150. G3POA_BS, EC 2.3.1.15
   Glycerol-3-phosphate + 0.1 Palmitoyl-CoA + 0.03 strcoa + 0.03 Myristoyl-CoA + 0.07 fa11coa + 0.17 fa12coa + 0.01 fa1coa + 0.2 fa3coa + 0.34 fa4coa + 0.05 fa6coa <-> CoA + 0.01 1ag3p_BS  (cytosol)

151. glycerol-3-phosphate O-acyltransferase, EC 2.3.1.15
   Glycerol-3-phosphate + 0.1 Palmitoyl-CoA + 0.03 strcoa + 0.03 Myristoyl-CoA + 0.07 Iso-C17:0 CoA + 0.17 Anteiso-C17:0 CoA + 0.01 Iso-C14:0 CoA + 0.2 Iso-C15:0 CoA + 0.34 Anteiso-C15:0 CoA + 0.05 Iso-C16:0 CoA <-> CoA + 0.01 1ag3p_BS  (cytosol)

152. Reduced ferredoxin:H+ oxidoreductase, EC 1.12.7.2
   2 Oxidizedferredoxin + H2 -> 2 H+ + 2 Reducedferredoxin  (cytosol)

153. Chloride:hydrogen-peroxide oxidoreductase, EC 1.11.1.10
   H2O2 + 2 Cl- + 2 RH <-> 2 H2O + 2 RCl  (cytosol)

154. chloride:hydrogen-peroxide oxidoreductase, EC 1.11.1.10
   H2O2 + Cl- + RH <-> 2 H2O + RCl  (cytosol)

155. Oxalosuccinate:NADP+ oxidoreductase (decarboxylating), EC 1.1.1.42
   NADPH + CO2 + 2-Oxoglutarate -> NADP + 2 H+ + Oxalosuccinate  (cytosol)

156. Acyl phosphate phosphohydrolase, EC 3.6.1.7
   H2O + Acyl phosphate -> Phosphate + Carboxylic acid + 2 H+  (cytosol)

157. Secondary_alcohol:NAD+ oxidoreductase, EC 1.1.1.1
   NADH + H+ + Ketone -> NAD + Secondary alcohol  (cytosol)

158. primary_alcohol:NADP+ oxidoreductase, EC 1.1.1.2, 1.1.1.71
   NADPH + H+ + RCHO -> NADP + 1-Alcohol  (cytosol)

159. Dethiobiotin:sulfur sulfurtransferase, EC 2.8.1.6
   2 S-Adenosyl-L-methionine + S + Dethiobiotin -> 2 L-Methionine + BIOT + 2 5'-Deoxyadenosine  (cytosol)

160. Formate acetyltransferase-glycine, EC 1.97.1.4
   S-Adenosyl-L-methionine + Dihydroflavodoxin + [Formate C-acetyltransferase]-glycine <-> L-Methionine + 5'-Deoxyadenosine + Flavodoxin semiquinone + [Formate C-acetyltransferase]-glycin-2-yl radical  (cytosol)

161. L-methionine:thioredoxin-disulfide S-oxidoreductase, EC 1.8.4.11, 1.8.4.13
   H2O + L-Methionine + trdox <-> trdrd + L-Methionine (S)-S-oxide  (cytosol)

162. cysteine synthase (Thiosulfate), EC 4.2.99.8, 2.5.1.47, 2.5.1.49
   H2S2O3 + O-Acetyl-L-serine + trdrd -> Acetate + Sulfite + L-Cysteine + trdox  (cytosol)

163. peptide-L-methionine:thioredoxin-disulfide S-oxidoreductase, EC 1.8.4.11
   H2O + trdox + Peptide-L-methionine <-> trdrd + Peptide-L-methionine (S)-S-oxide  (cytosol)

164. 2'-Deoxyribonucleoside diphosphate:oxidized-thioredoxin, EC 1.17.4.1
   trdrd + Ribonucleoside diphosphate -> H2O + 2'-Deoxyribonucleoside diphosphate + trdox  (cytosol)

165. peptide-methionine:thioredoxin-disulfide S-oxidoreductase, EC 1.8.4.12
   H2O + trdox + Peptide-L-methionine <-> trdrd + Peptide-L-methionine (R)-S-oxide  (cytosol)

166. 2'-Deoxyribonucleoside triphosphate:oxydized-thioredoxin, EC 1.17.4.2
   Ribonucleoside triphosphate + trdrd -> H2O + 2'-Deoxyribonucleoside triphosphate + trdox  (cytosol)